AGORA2 Streptococcus pneumoniae NP112: Ubiquinone and other terpenoid-quinone biosynthesis
Organism: Streptococcus pneumoniae NP112
21 reactions and 1 gene.

reaction | equation | compartment | EC | gene rule | PMID
oxidoreductase | 2-Octaprenyl-3-methyl-6-methoxy-1,4-benzoquinone + NADPH + O2 → H2O + NADP+ + 2-Octaprenyl-3-methyl-5-hydroxy-6-methoxy-1,4-benzoquinone | cytosol | 1.14.13.- | - | -
3-demethylubiquinone-9 3-o-methyltransferase | S-Adenosyl-L-methionine + 2-Octaprenyl-3-methyl-5-hydroxy-6-methoxy-1,4-benzoquinone ⇌ S-Adenosyl-L-homocysteine + Ubiquinone-8 | cytosol | 2.1.1.64 | - | -
S-adenosylmethione:2-demthylmenaquinone methyltransferase (menaquinone 7), reversed | S-Adenosyl-L-homocysteine + H+ + Menaquinone 7 → 2-Demethylmenaquinone 7 + S-Adenosyl-L-methionine | cytosol | 2.1.1.163 | - | -
1,4-dihydroxy-2-naphthoate polyprenyltransferase | 2-Demethylmenaquinone 7 + CO2 + NADH + Diphosphate → 1,4-Dihydroxy-2-naphthoate + all-trans-Heptaprenyl diphosphate + NAD+ | cytosol | 2.5.1.74 | - | -
1,4-dihydroxy-2-naphthoate octaprenyltransferase | 1,4-Dihydroxy-2-naphthoate + H+ + all-trans-Octaprenyl diphosphate → 2-Demethylmenaquinol 8 + CO2 + Diphosphate | cytosol | 2.5.1.74 | - | -
S-adenosylmethione:2-demthylmenaquinone methyltransferase (menaquinone 8) | 2-Demethylmenaquinone 8 + S-Adenosyl-L-methionine ⇌ S-Adenosyl-L-homocysteine + H+ + Menaquinone 8 | cytosol | - | 760882.3.1479.peg | -
3-Dimethylubiquinonol 3-methyltransferase | 2-Octaprenyl-3-methyl-5-hydroxy-6-methoxy-1,4-benzoquinol + S-Adenosyl-L-methionine → S-Adenosyl-L-homocysteine + H+ + Ubiquinol-8 | cytosol | 2.1.1.64 | - | -
2-octaprenyl-6-hydroxyphenol methylase | 2-Octaprenyl-6-hydroxyphenol + S-Adenosyl-L-methionine → 2-Octaprenyl-6-methoxyphenol + S-Adenosyl-L-homocysteine + H+ | cytosol | 2.1.1.222, 2.1.1.64 | - | -
2-octaprenyl-6-methoxyphenol hydroxylase | 2-Octaprenyl-6-methoxyphenol + O2 → 2-Octaprenyl-6-methoxy-1,4-benzoquinone + H2O | cytosol | 1.14.13.- | - | -
2-octaprenyl-6-methoxyphenol hydroxylase (anaerobic) | 2-Octaprenyl-6-methoxyphenol + 2 ATP + 3 H2O + NAD+ → 2-Octaprenyl-6-methoxy-1,4-benzoquinol + 2 ADP + 3 H+ + NADH + 2 phosphate | cytosol | 1.14.13.- | - | -
2-Octaprenyl-6-methoxy-benzoquinol methylase | 2-Octaprenyl-6-methoxy-1,4-benzoquinol + S-Adenosyl-L-methionine → 2-Octaprenyl-3-methyl-6-methoxy- 1,4-benzoquinol + S-Adenosyl-L-homocysteine + H+ | cytosol | 2.1.1.201 | - | -
2-Octaprenyl-3-methyl-6-methoxy-1,4-benzoquinol hydroxylase (anaerobic) | 2-Octaprenyl-3-methyl-6-methoxy- 1,4-benzoquinol + 2 ATP + 3 H2O + NAD+ → 2-Octaprenyl-3-methyl-5-hydroxy-6-methoxy-1,4-benzoquinol + 2 ADP + 3 H+ + NADH + 2 phosphate | cytosol | 1.14.13.- | - | -
Chorismate pyruvate lyase | chorismate → 4-hydroxybenzoate + Pyruvate | cytosol | 4.1.3.40 | - | -
Hydroxybenzoate octaprenyltransferase | 4-hydroxybenzoate + all-trans-Octaprenyl diphosphate → 3-Octaprenyl-4-hydroxybenzoate + Diphosphate | cytosol | 2.5.1.39 | - | -
Octaprenyl-hydroxybenzoate decarboxylase | 3-Octaprenyl-4-hydroxybenzoate + H+ → 2-Octaprenylphenol + CO2 | cytosol | 4.1.1.- | - | -
2-Octaprenylphenol hydroxylase (anaerobic) | 2-Octaprenylphenol + 2 ATP + 3 H2O + NAD+ → 2-Octaprenyl-6-hydroxyphenol + 2 ADP + 3 H+ + NADH + 2 phosphate | cytosol | - | - | -
2 succinyl 6 hydroxy 2 4 cyclohexadiene 1 carboxylate synthase | 2-Oxoglutarate + H+ + Isochorismate ⇌ 2-Succinyl-6-hydroxy-2,4-cyclohexadiene-1-carboxylate + CO2 + Pyruvate | cytosol | 4.2.99.20, 2.2.1.9 | - | -
O-succinylbenzoate-CoA synthase | 2-Succinyl-6-hydroxy-2,4-cyclohexadiene-1-carboxylate → H2O + o-Succinylbenzoate | cytosol | 4.2.1.- | - | -
o-succinylbenzoate-CoA ligase | ATP + CoA + o-Succinylbenzoate → AMP + Diphosphate + O-Succinylbenzoyl-CoA | cytosol | 6.2.1.26 | - | -
naphthoate synthase | O-Succinylbenzoyl-CoA → CoA + 1,4-Dihydroxy-2-naphthoate | cytosol | 4.1.3.36 | - | -
isochorismate synthase | chorismate ⇌ Isochorismate | cytosol | 5.4.99.6 | - | -